AGORA2 Acinetobacter haemolyticus NIPH 261: Lipopolysaccharide biosynthesis
Organism: Acinetobacter haemolyticus NIPH 261
30 reactions and 15 genes.

- D-Arabinose 5-phosphate + Water + Phosphoenolpyruvate ⇌ 3-Deoxy-D-manno-octulosonate 8-phosphate + hydrogenphosphate in the cytosol. 3-deoxy-D-manno-octulosonic-acid 8-phosphate synthease, reversible (EC 2.5.1.55), encoded by g.31235.CDS.1740. MetaNetX MNXR3176.
- Water + 3-Deoxy-D-manno-octulosonate 8-phosphate → 3-Deoxy-D-manno-2-octulosonate + hydrogenphosphate in the cytosol. 3-deoxy-manno-octulosonate-8-phosphatase (EC 3.1.3.45), encoded by g.31235.CDS.1264. MetaNetX MNXR3175.
- CTP + 3-Deoxy-D-manno-2-octulosonate → CMP-3-deoxy-D-manno-octulosonate + Diphosphate in the cytosol. 3-deoxy-manno-octulosonate cytidylyltransferase (EC 2.7.7.38), encoded by g.31235.CDS.1425 or g.31235.CDS.2165. MetaNetX MNXR69298.
- CMP-3-deoxy-D-manno-octulosonate + KDO-lipid IV(A) ⇌ CMP + proton + KDO(2)-lipid IV(A) in the cytosol. 3-deoxy-D-manno-octulosonic acid transferase (EC 2.4.99.13), encoded by g.31235.CDS.507. MetaNetX MNXR3620.
- Dodecanoyl-ACP (n-C12:0ACP) + KDO(2)-lipid IV(A) → acyl carrier protein + KDO(2)-lipid IV(A) with laurate in the cytosol. Endotoxin Synthesis (lauroyl transferase) (EC 2.3.1.-), encoded by g.31235.CDS.1044 or g.31235.CDS.483 or g.31235.CDS.222 or g.31235.CDS.1025. MetaNetX MNXR37169.
- KDO(2)-lipid IV(A) with laurate + Myristoyl-ACP (n-C14:0ACP) → acyl carrier protein + KDO(2)-lipid (A) in the cytosol. Endotoxin Synthesis (myristoyl transferase) (EC 2.3.1.-), no gene assigned. MetaNetX MNXR26675.
- ADP-L-glycero-D-manno-heptose + KDO(2)-lipid (A) → ADP + proton + heptosyl-kdo2-lipidA in the cytosol. heptosyltransferase I (LPS core synthesis) (EC 2.4.1.-), no gene assigned. MetaNetX MNXR2941.
- ADP-L-glycero-D-manno-heptose + heptosyl-kdo2-lipidA → ADP + proton + heptosyl-heptosyl-kdo2-lipidA in the cytosol. heptosyltransferase II (LPS core synthesis) (EC 2.4.1.-), no gene assigned. MetaNetX MNXR2942.
- ATP + heptosyl-heptosyl-kdo2-lipidA → ADP + proton + phospho-heptosyl-heptosyl-kdo2-lipidA in the cytosol. LPS heptose kinase I (LPS core synthesis) (EC 2.7.1.166), no gene assigned. MetaNetX MNXR69227.
- ADP-L-glycero-D-manno-heptose + phospho-heptosyl-heptosyl-kdo2-lipidA → ADP + proton + heptosyl-phospho-heptosyl-heptosyl-kdo2-lipidA in the cytosol. heptosyltransferase III (LPS core synthesis) (EC 2.4.1.-), no gene assigned. MetaNetX MNXR83108.
- ATP + heptosyl-phospho-heptosyl-heptosyl-kdo2-lipidA → ADP + proton + phospho-heptosyl-phospho-heptosyl-heptosyl-kdo2-lipidA in the cytosol. LPS heptose kinase II (LPS core synthesis) (EC 2.7.1.167), no gene assigned. MetaNetX MNXR69228.
- CMP-3-deoxy-D-manno-octulosonate + phospho-heptosyl-phospho-heptosyl-heptosyl-kdo2-lipidA → CMP + proton + kdo-phospho-heptosyl-phospho-heptosyl-heptosyl-kdo2-lipidA in the cytosol. 3-deoxy-D-manno-octulosonic acid transferase III (LPS core biosynthesis) (EC 2.4.99.12), encoded by g.31235.CDS.780. MetaNetX MNXR69478.
- dTDP-L-rhamnose + kdo-phospho-heptosyl-phospho-heptosyl-heptosyl-kdo2-lipidA → dTDP + proton + inner core oligosaccharide lipid A (E coli) in the cytosol. rhamnosyltransferase I (LPS core biosynthesis) (EC 2.4.1.-), no gene assigned. MetaNetX MNXR94267.
- inner core oligosaccharide lipid A (E coli) + UDPglucose → glucosyl-inner core oligosaccharide lipid A + proton + UDP in the cytosol. glucosyltransferase I (LPS core synthesis) (EC 2.4.1.-), no gene assigned. MetaNetX MNXR94192.
- glucosyl-inner core oligosaccharide lipid A + UDPglucose → galactosyl-glucosyl-inner core oligosaccharide lipid A + proton + UDP in the cytosol. galactosyltransferase I (LPS core synthesis) (EC 2.4.1.-), no gene assigned. MetaNetX MNXR69104.
- galactosyl-glucosyl-inner core oligosaccharide lipid A + UDPglucose → glucosyl-galactosyl-glucosyl-inner core oligosaccharide lipid A + proton + UDP in the cytosol. glucosyltransferase II (LPS core synthesis) (EC 2.4.1.-), no gene assigned. MetaNetX MNXR69158.
- glucosyl-galactosyl-glucosyl-inner core oligosaccharide lipid A + UDPglucose → glucosyl-glucosyl-galactosyl-glucosyl-inner core oligosaccharide lipid A + proton + UDP in the cytosol. glucosyltransferase III (LPS core synthesis) (EC 2.4.1.-), no gene assigned. MetaNetX MNXR69159.
- ADP-L-glycero-D-manno-heptose + glucosyl-glucosyl-galactosyl-glucosyl-inner core oligosaccharide lipid A → ADP + core oligosaccharide lipid A + proton in the cytosol. heptosyltransferase IV (LPS core synthesis) (EC 2.4.1.56), no gene assigned. MetaNetX MNXR83109.
- CMP-3-deoxy-D-manno-octulosonate + 2,3,23-Tetrakis(beta-hydroxymyristoyl)-D-glucosaminyl-1,6-beta-D-glucosamine 1,4-bisphosphate → CMP + proton + KDO-lipid IV(A) in the cytosol. 3-deoxy-D-manno-octulosonic acid transferase (EC 2.4.99.12), encoded by g.31235.CDS.507. MetaNetX MNXR3619.
- Sedoheptulose 7-phosphate ⇌ D-Glycero-D-manno-heptose 7-phosphate in the cytosol. sedoheptulose 7-phosphate isomerase (reversible) (EC 5.3.1.-), no gene assigned. MetaNetX MNXR19002.
- ATP + D-Glycero-D-manno-heptose 7-phosphate → ADP + D-Glycero-D-manno-heptose 1,7-bisphosphate + proton in the cytosol. D-glycero-D-manno-heptose 7-phosphate kinase (EC 2.7.1.167, 2.7.7.70), no gene assigned. MetaNetX MNXR58824.
- D-Glycero-D-manno-heptose 1,7-bisphosphate + Water → D-Glycero-D-manno-heptose 1-phosphate + hydrogenphosphate in the cytosol. D-glycero-D-manno-heptose 1,7-bisphosphate phosphatase (EC 3.1.3.82, 3.1.3.83), no gene assigned. MetaNetX MNXR2786.
- ATP + D-Glycero-D-manno-heptose 1-phosphate + proton → ADP-D-glycero-D-manno-heptose + Diphosphate in the cytosol. D-glycero-D-manno-hepose 1-phosphate adenyltransferase (EC 2.7.1.167, 2.7.7.70), no gene assigned. MetaNetX MNXR74523.
- ADP-D-glycero-D-manno-heptose → ADP-L-glycero-D-manno-heptose in the cytosol. ADP-D-glycero-D-manno-heptose epimerase (EC 5.1.3.20), no gene assigned. MetaNetX MNXR74422.
- dTDP-4-dehydro-6-deoxy-L-mannose(2-) + proton + Nicotinamide adenine dinucleotide phosphate - reduced ⇌ dTDP-L-rhamnose + Nicotinamide adenine dinucleotide phosphate in the cytosol. dTDP-4-dehydrorhamnose reductase, reversible (EC 1.1.1.133), no gene assigned. MetaNetX MNXR69950.
- Water + UDP-3-O-(3-hydroxytetradecanoyl)-N-acetylglucosamine → Acetate + UDP-3-O-(3-hydroxytetradecanoyl)-D-glucosamine in the cytosol. UDP-3-O-acetylglucosamine deacetylase (EC 3.5.1.108), encoded by g.31235.CDS.362. MetaNetX MNXR56025.
- (R)-3-Hydroxytetradecanoyl-[acyl-carrier protein] + UDP-3-O-(3-hydroxytetradecanoyl)-D-glucosamine → acyl carrier protein + proton + UDP-2,3-bis(3-hydroxytetradecanoyl)glucosamine in the cytosol. UDP-3-O-(3-hydroxymyristoyl)glucosamine acyltransferase (EC 2.3.1.191), encoded by g.31235.CDS.2829. MetaNetX MNXR38093.
- 2,3-Bis(3-hydroxytetradecanoyl)-beta-D-glucosaminyl 1-phosphate + UDP-2,3-bis(3-hydroxytetradecanoyl)glucosamine → proton + Lipid A Disaccharide + UDP in the cytosol. Lipid A disaccaride synthase (EC 2.4.1.182), encoded by g.31235.CDS.2954. MetaNetX MNXR55674.
- ATP + Lipid A Disaccharide → ADP + proton + 2,3,23-Tetrakis(beta-hydroxymyristoyl)-D-glucosaminyl-1,6-beta-D-glucosamine 1,4-bisphosphate in the cytosol. Tetraacyldisaccharide 4kinase (EC 2.7.1.130), encoded by g.31235.CDS.1866. MetaNetX MNXR5010.
- Water + UDP-2,3-bis(3-hydroxytetradecanoyl)glucosamine → 2 proton + 2,3-Bis(3-hydroxytetradecanoyl)-beta-D-glucosaminyl 1-phosphate + UMP in the cytosol. UDP-sugar hydrolase (EC 3.6.1.45), encoded by g.31235.CDS.2451. MetaNetX MNXR5314.